One subsystem of 640132.3 (emmamglass/ProbioticsAndWomensHealth), a genome-scale metabolic model of Segniliparus rotundus DSM 44985: 6 reactions and 6 genes.
The model file names no subsystems; reactions are grouped by the subsystem or pathway that their identifiers have in BiGG, VMH, KEGG or MetaCyc, so a group may be only a fragment of its pathway.
Identifiers like srt:Srot_2723 are KEGG genes, often of other species, which seem to stand in for this genome's matching genes.

1. Acylamide aminohydrolase, EC 3.5.1.4
   Benzamide + H2O -> Benzoate + NH3  (cytosol)
   Genes: srt:Srot_2723 or lagg:B0E33_10030

2. nitrosobenzene:NADP+ oxidoreductase, EC 1.7.1.-
   Nitrobenzol + NADPH + H+ <-> Nitrosobenzene + H2O + NADP  (cytosol)
   Genes: ag:AAK26512

3. hydroxylaminobenzene:NADP+ oxidoreductase, EC 1.7.1.-
   NADPH + H+ + Nitrosobenzene <-> N-Hydroxyarylamine + NADP  (cytosol)
   Genes: ag:AAK26512

4. rxn07627, EC 1.14.13.-
   Thiobenzamide + NADPH + O2 + H+ <-> Thiobenzamide S-oxide + H2O + NADP  (cytosol)
   Genes: srt:Srot_0779

5. rxn07628, EC 1.14.13.-
   Thiobenzamide S-oxide + NADPH + O2 + H+ <-> Thiobenzamide S,S-dioxide + H2O + NADP  (cytosol)
   Genes: srt:Srot_0779

6. vanillate:oxygen oxidoreductase (demethylating), EC 1.14.13.82
   Vanillate + NADH + O2 + H+ -> Protocatechuate + H2O + NAD + Formaldehyde  (cytosol)
   Genes: adi:B5T_01493 or kie:NCTC12125_01045

Genes: srt:Srot_2723, lagg:B0E33_10030, ag:AAK26512, srt:Srot_0779, adi:B5T_01493, kie:NCTC12125_01045

Subsystem: Aminobenzoate degradation